One subsystem of SRR9206208.asm1 (Gibbons-Lab/2021_microbiome_course_data), a genome-scale metabolic model of an organism or community that the file does not name: 8 reactions and 10 genes.
The model file names no subsystems; reactions are grouped by the subsystem or pathway that their identifiers have in BiGG, VMH, KEGG or MetaCyc, so a group may be only a fragment of its pathway.

1. A6PAG
   ATP + D-Galactose => ADP + D-Galactose 6-phosphate + H+  (cytosol)
   Genes: k141_51_221

2. A6PAG2
   ATP + Beta D-Galactose => ADP + D-Galactose 6-phosphate + H+  (cytosol)
   Genes: k141_51_221

3. CD6P
   CTP + D-Fructose 6-phosphate => CDP + D-Fructose 1,6-bisphosphate + H+  (cytosol)
   Genes: k141_48_89

4. D Fructose 1 phosphate D glyceraldehyde 3 phosphate lyase, EC 4.1.2.13
   D-Fructose 1-phosphate <=> Dihydroxyacetone phosphate + D-Glyceraldehyde  (cytosol)
   Genes: k141_37_12

5. ID6P
   D-Fructose 6-phosphate + ITP => D-Fructose 1,6-bisphosphate + H+ + IDP  (cytosol)
   Genes: k141_48_89

6. Mannose 1 phosphate guanylyltransferase, EC 2.7.7.13
   GTP + H+ + D-Mannose 1-phosphate => GDP-D-mannose + Diphosphate  (cytosol)
   Genes: k141_12_8 or k141_36_355 or k141_90_8

7. D sorbitol dehydrogenase  D fructose producing, EC 1.1.1.14, 1.1.1.15
   NAD+ + D-Sorbitol => D-Fructose + H+ + NADH  (cytosol)
   Genes: k141_102_203 or k141_36_128 or k141_51_310 or k141_61_197

8. UTP:D-fructose-6-phosphate 1-phosphotransferase EC:2.7.1.11
   D-Fructose 6-phosphate + UTP => D-Fructose 1,6-bisphosphate + H+ + UDP  (cytosol)
   Genes: k141_48_89

Subsystem: Fructose and mannose metabolism